Sulfur metabolism in Escherichia coli MP021566 1
Subsystem of AGORA2 Escherichia coli MP021566 1, a genome-scale metabolic model of Escherichia coli MP021566 1, version 2.01. It holds 13 reactions and 21 genes.

- S-Alkyl-L-cysteine S-oxide ⇌ 2-aminoacrylic acid + Alkyl sulfenate in the cytosol. S-Alkyl-L-cysteine S-oxide alkyl-sulfenate-lyase, encoded by ECMP0215661_RS05315.
- Menaquinol 8 + Phosphoadenosine phosphosulfate → 2 H+ + Menaquinone 8 + adenosine 3,5-bismonophosphate(4-) + Sulfite in the cytosol. Adenosine phosphosulfate reductase (Menaquinol) (EC 1.8.4.8), encoded by 1116138.3.3632_12.peg.
- 5 H+ + 3 NADPH + Sulfite → 3 H2O + Hydrogen sulfide + 3 NADP+ in the cytosol. sulfite reductase (NADPH2) (EC 1.8.1.2), encoded by 1116138.3.3633_14.peg or 1116138.3.3634_15.peg.
- 2 Reduced glutathione + thiosulfate(2-) ⇌ Oxidized glutathione + Hydrogen sulfide + Sulfite in the cytosol. Thiosulfate thiol sulfurtransferase, encoded by WP_000577988.1.
- hydrogen cyanide + thiosulfate(2-) ⇌ H+ + Sulfite + thiocyanate in the cytosol. Thiosulfate Sulfurtransferase (EC 2.8.1.1), encoded by ECMP0215661_RS03575.
- 2 Aryl thiol + Hydroperoxide ⇌ H2O + alcohol + Oxidized thiol-containing reductant (R-S-S-R) in the cytosol. thiol-containing-reductant:hydroperoxide oxidoreductase, encoded by WP_001068682.1 or WP_000152290.1.
- H2O + S-Methyl-3-phospho-1-thio-D-glycerate ⇌ H+ + S-Methyl-1-thio-D-glycerate + phosphate in the cytosol. S-Methyl-3-phospho-1-thio-D-glycerate phosphohydrolase, encoded by WP_000032691.1 or ECMP0215661_RS03770.
- phosphate + Sulfoacetaldehyde → Acetyl phosphate + H+ + Sulfite in the cytosol. Sulfoacetaldehyde acetyltransferase (EC 2.3.3.15), encoded by ECMP0215661_RS19085 or WP_001285927.1.
- ATP + GTP + H2O + sulfate → 5-adenylyl sulfate(2-) + GDP + phosphate + Diphosphate in the cytosol. Sulfate adenyltransferase (EC 2.7.7.4), encoded by (WP_000372108.1 or ECMP0215661_RS06650) and ECMP0215661_RS06655.
- 2-Oxoglutarate + O2 + Taurine → Aminoacetaldehyde + CO2 + H+ + Sulfite + Succinate in the cytosol. Taurine dioxygenase (EC 1.14.11.17), encoded by ECMP0215661_RS18930.
- Reduced FMN + O2 + Taurine → Aminoacetaldehyde + FMN + H2O + H+ + Sulfite in the cytosol. FMN-dependent monooxygenase taurine, encoded by ECMP0215661_RS16050 or WP_000056006.1.
- H2O + Phosphoadenosine phosphosulfate + Reduced thioredoxin → AMP + 2 H+ + phosphate + Sulfite + Oxidized thioredoxin in the cytosol. AMP,sulfite:thioredoxin-disulfide oxidoreductase(adenosine-5-phosphosulfate-forming) (EC 1.8.4.10), encoded by unknown gene and ECMP0215661_RS06610.
- H+ + NADPH + Oxidized thioredoxin ⇌ NADP+ + Reduced thioredoxin in the cytosol. Thioredoxin reductase (EC 1.8.1.9), encoded by ECMP0215661_RS16285 or WP_000537418.1.

Genes: ECMP0215661_RS05315, 1116138.3.3632_12.peg, WP_001068682.1, WP_000152290.1, WP_000032691.1, ECMP0215661_RS03770, ECMP0215661_RS06610, ECMP0215661_RS19085, WP_001285927.1, WP_000372108.1, ECMP0215661_RS06650, ECMP0215661_RS06655, 1116138.3.3633_14.peg, 1116138.3.3634_15.peg, ECMP0215661_RS18930, ECMP0215661_RS16050, WP_000056006.1, ECMP0215661_RS03575, ECMP0215661_RS16285, WP_000537418.1, WP_000577988.1